Metabolic pathways - Chryseobacterium daecheongense (part 2 of 6)
KEGG pathway cdae01100
Organism: Chryseobacterium daecheongense (Prokaryotes > Bacteria > Bacteroidota > Chryseobacterium)
Derived from the reference map by orthology, which does not show that the pathway is active here.

Tryptophan biosynthesis, chorismate => tryptophan (module M00023, complete in this genome):
1) Chorismate <=> Anthranilate. Chorismate + Ammonia <=> Anthranilate + Pyruvate + H2O (R00985, EC 4.1.3.27). Catalysed by anthranilate synthase component I: MUU74_16080; anthranilate synthase component II: MUU74_16085. Alternatively: Chorismate + L-Glutamine <=> Anthranilate + Pyruvate + L-Glutamate (R00986, EC 4.1.3.27). Catalysed by anthranilate synthase component I: MUU74_16080; anthranilate synthase component II: MUU74_16085.
2) Anthranilate <=> N-(5-Phospho-D-ribosyl)anthranilate. N-(5-Phospho-D-ribosyl)anthranilate + Diphosphate <=> Anthranilate + 5-Phospho-alpha-D-ribose 1-diphosphate (R01073, EC 2.4.2.18). Catalysed by anthranilate phosphoribosyltransferase: trpD (MUU74_16090).
3) N-(5-Phospho-D-ribosyl)anthranilate <=> 1-(2-Carboxyphenylamino)-1-deoxy-D-ribulose 5-phosphate (R03509, EC 5.3.1.24). Catalysed by phosphoribosylanthranilate isomerase: MUU74_16105.
4) 1-(2-Carboxyphenylamino)-1-deoxy-D-ribulose 5-phosphate <=> Indoleglycerol phosphate. 1-(2-Carboxyphenylamino)-1-deoxy-D-ribulose 5-phosphate <=> Indoleglycerol phosphate + CO2 + H2O (R03508, EC 4.1.1.48). Catalysed by indole-3-glycerol phosphate synthase: trpC (MUU74_16100).
5) Indoleglycerol phosphate <=> L-Tryptophan. L-Serine + Indoleglycerol phosphate <=> L-Tryptophan + D-Glyceraldehyde 3-phosphate + H2O (R02722, EC 4.2.1.20). Catalysed by tryptophan synthase alpha chain: trpA (MUU74_16115); tryptophan synthase beta chain: trpB (MUU74_16110).

Glyoxylate cycle (module M00012, complete in this genome):
1) Acetyl-CoA + Oxaloacetate <=> Citrate. Reaction R00351 (MUU74_02955), as in step 1 of module M00009.
2) Citrate <=> cis-Aconitate. Reaction R01325 (MUU74_06320, MUU74_06315), as in step 2 of module M00009.
3) cis-Aconitate <=> Isocitrate. Reaction R01900 (MUU74_06320, MUU74_06315), as in step 2 of module M00009.
4) Isocitrate <=> Glyoxylate. Isocitrate <=> Succinate + Glyoxylate (R00479, EC 4.1.3.1). Catalysed by isocitrate/methylisocitrate lyase: aceA (MUU74_08815).
5) Acetyl-CoA + Glyoxylate <=> (S)-Malate. (S)-Malate + CoA <=> Acetyl-CoA + H2O + Glyoxylate (R00472, EC 2.3.3.9). Catalysed by malate synthase: aceB (MUU74_08810).
6) (S)-Malate <=> Oxaloacetate. Reaction R00342 (MUU74_09830), as in step 10 of module M00009.

Guanine ribonucleotide biosynthesis, IMP => GDP,GTP (module M00050, complete in this genome):
1) IMP <=> Xanthosine 5'-phosphate. IMP + NAD+ + H2O <=> Xanthosine 5'-phosphate + NADH + H+ (R01130, EC 1.1.1.205). Catalysed by IMP dehydrogenase: guaB (MUU74_06845).
2) Xanthosine 5'-phosphate <=> GMP. ATP + Xanthosine 5'-phosphate + Ammonia <=> AMP + Diphosphate + GMP (R01230, EC 6.3.5.2). Catalysed by GMP synthase (glutamine-hydrolysing): guaA (MUU74_15595). Alternatively: ATP + Xanthosine 5'-phosphate + L-Glutamine + H2O <=> AMP + Diphosphate + GMP + L-Glutamate (R01231, EC 6.3.5.2). Catalysed by GMP synthase (glutamine-hydrolysing): guaA.
3) GMP <=> GDP. ATP + GMP <=> ADP + GDP (R00332, EC 2.7.4.8). Catalysed by guanylate kinase: gmk (MUU74_08500).
4) GDP <=> GTP. ATP + GDP <=> ADP + GTP (R00330, EC 2.7.4.6). Catalysed by nucleoside-diphosphate kinase: MUU74_14790.

Pyrimidine ribonucleotide biosynthesis, UMP => UDP/UTP,CDP/CTP (module M00052, complete in this genome):
1) UMP <=> UDP. ATP + UMP <=> ADP + UDP (R00158, EC 2.7.4.22). Catalysed by uridylate kinase: pyrH (MUU74_14120).
2) UDP <=> UTP. ATP + UDP <=> ADP + UTP (R00156, EC 2.7.4.6). Catalysed by nucleoside-diphosphate kinase: MUU74_14790.
3) UTP <=> CTP. ATP + UTP + Ammonia <=> ADP + Orthophosphate + CTP (R00571, EC 6.3.4.2). Catalysed by CTP synthase: MUU74_07915. Alternatively: ATP + UTP + L-Glutamine + H2O <=> ADP + Orthophosphate + CTP + L-Glutamate (R00573, EC 6.3.4.2). Catalysed by CTP synthase: MUU74_07915.
4) CTP <=> CDP. ATP + CDP <=> ADP + CTP (R00570, EC 2.7.4.6). Catalysed by nucleoside-diphosphate kinase: MUU74_14790.

NAD biosynthesis, aspartate => quinolinate => NAD (module M00115, complete in this genome):
1) L-Aspartate <=> Iminoaspartate. L-Aspartate + Oxygen <=> Iminoaspartate + Hydrogen peroxide (R00481, EC 1.4.3.16). Catalysed by L-aspartate oxidase: nadB (MUU74_03785).
2) Iminoaspartate <=> Quinolinate. Quinolinate + 2 H2O + Orthophosphate <=> Iminoaspartate + Glycerone phosphate (R04292, EC 2.5.1.72). Catalysed by quinolinate synthase: nadA (MUU74_08495).
3) Quinolinate <=> Nicotinate D-ribonucleotide. Nicotinate D-ribonucleotide + Diphosphate + CO2 <=> Quinolinate + 5-Phospho-alpha-D-ribose 1-diphosphate (R03348, EC 2.4.2.19). Catalysed by nicotinate-nucleotide pyrophosphorylase (carboxylating): nadC (MUU74_03790).
4) Nicotinate D-ribonucleotide <=> Deamino-NAD+. ATP + Nicotinate D-ribonucleotide <=> Diphosphate + Deamino-NAD+ (R03005, EC 2.7.7.18). Catalysed by nicotinate-nucleotide adenylyltransferase: nadD (MUU74_02900).
5) Deamino-NAD+ <=> NAD+. ATP + Deamino-NAD+ + Ammonia <=> AMP + Diphosphate + NAD+ (R00189, EC 6.3.1.5). Catalysed by NAD+ synthase: nadE (MUU74_09890).

Pentose phosphate pathway, non-oxidative phase, fructose-6P => ribose-5P (module M00007, complete in this genome):
1) D-Fructose 6-phosphate + D-Glyceraldehyde 3-phosphate <=> D-Erythrose 4-phosphate + D-Xylulose 5-phosphate (R01067, EC 2.2.1.1). Catalysed by transketolase: MUU74_01085, MUU74_01095.
2) D-Erythrose 4-phosphate + D-Fructose 6-phosphate <=> Sedoheptulose 7-phosphate + D-Glyceraldehyde 3-phosphate. Sedoheptulose 7-phosphate + D-Glyceraldehyde 3-phosphate <=> D-Erythrose 4-phosphate + D-Fructose 6-phosphate (R08575, EC 2.2.1.2). Catalysed by transaldolase: fsa (MUU74_12410), fsa (MUU74_14935).
3) Sedoheptulose 7-phosphate + D-Glyceraldehyde 3-phosphate <=> D-Ribose 5-phosphate + D-Xylulose 5-phosphate (R01641, EC 2.2.1.1). Catalysed by transketolase: MUU74_01085, MUU74_01095.
4) D-Xylulose 5-phosphate <=> D-Ribulose 5-phosphate. D-Ribulose 5-phosphate <=> D-Xylulose 5-phosphate (R01529, EC 5.1.3.1). Catalysed by ribulose-phosphate 3-epimerase: rpe (MUU74_14775).
5) D-Ribulose 5-phosphate <=> D-Ribose 5-phosphate. D-Ribose 5-phosphate <=> D-Ribulose 5-phosphate (R01056, EC 5.3.1.6). Catalysed by ribose 5-phosphate isomerase B: rpiB (MUU74_05130).

Adenine ribonucleotide biosynthesis, IMP => ADP,ATP (module M00049, complete in this genome):
1) IMP <=> N6-(1,2-Dicarboxyethyl)-AMP. GTP + IMP + L-Aspartate <=> GDP + Orthophosphate + N6-(1,2-Dicarboxyethyl)-AMP (R01135, EC 6.3.4.4). Catalysed by adenylosuccinate synthase: MUU74_00160.
2) N6-(1,2-Dicarboxyethyl)-AMP <=> AMP. N6-(1,2-Dicarboxyethyl)-AMP <=> Fumarate + AMP (R01083, EC 4.3.2.2). Catalysed by adenylosuccinate lyase: purB.
3) AMP <=> ADP. ATP + AMP <=> 2 ADP (R00127, EC 2.7.4.3). Catalysed by adenylate kinase: MUU74_00180.
4) ADP <=> ATP. ATP + NDP <=> ADP + Nucleoside triphosphate (R00331, EC 2.7.4.6). Catalysed by nucleoside-diphosphate kinase: MUU74_14790.

CMP-KDO biosynthesis, ribulose-5P => CMP-KDO (module M00063, complete in this genome):
1) D-Ribulose 5-phosphate <=> D-Arabinose 5-phosphate. D-Arabinose 5-phosphate <=> D-Ribulose 5-phosphate (R01530, EC 5.3.1.13). Catalysed by arabinose-5-phosphate isomerase: MUU74_12480.
2) D-Arabinose 5-phosphate <=> 3-Deoxy-D-manno-octulosonate 8-phosphate. 3-Deoxy-D-manno-octulosonate 8-phosphate + Orthophosphate <=> Phosphoenolpyruvate + D-Arabinose 5-phosphate + H2O (R03254, EC 2.5.1.55). Catalysed by 2-dehydro-3-deoxyphosphooctonate aldolase (KDO 8-P synthase): kdsA (MUU74_13215).
3) 3-Deoxy-D-manno-octulosonate 8-phosphate <=> 3-Deoxy-D-manno-octulosonate. 3-Deoxy-D-manno-octulosonate 8-phosphate + H2O <=> 3-Deoxy-D-manno-octulosonate + Orthophosphate (R03350, EC 3.1.3.45). Catalysed by 3-deoxy-D-manno-octulosonate 8-phosphate phosphatase (KDO 8-P phosphatase): MUU74_05180.
4) 3-Deoxy-D-manno-octulosonate <=> CMP-3-deoxy-D-manno-octulosonate. CTP + 3-Deoxy-D-manno-octulosonate <=> Diphosphate + CMP-3-deoxy-D-manno-octulosonate (R03351, EC 2.7.7.38). Catalysed by 3-deoxy-manno-octulosonate cytidylyltransferase (CMP-KDO synthetase): kdsB (MUU74_13125).

Histidine degradation, histidine => N-formiminoglutamate => glutamate (module M00045, complete in this genome):
1) L-Histidine <=> Urocanate. L-Histidine <=> Urocanate + Ammonia (R01168, EC 4.3.1.3). Catalysed by histidine ammonia-lyase: hutH (MUU74_02030), MUU74_06465.
2) Urocanate <=> 4-Imidazolone-5-propanoate. 4-Imidazolone-5-propanoate <=> Urocanate + H2O (R02914, EC 4.2.1.49). Catalysed by urocanate hydratase: MUU74_11620.
3) 4-Imidazolone-5-propanoate <=> N-Formimino-L-glutamate. 4-Imidazolone-5-propanoate + H2O <=> N-Formimino-L-glutamate (R02288, EC 3.5.2.7). Catalysed by imidazolonepropionase: hutI (MUU74_07440).
4) N-Formimino-L-glutamate <=> N-Formyl-L-glutamate. Reaction R02286. No gene is listed for this step.
5) N-Formyl-L-glutamate <=> L-Glutamate. Reaction R00525. No gene is listed for this step.
Alternative to steps 4-5: N-Formimino-L-glutamate <=> L-Glutamate. N-Formimino-L-glutamate + H2O <=> L-Glutamate + Formamide (R02285, EC 3.5.3.8). Catalysed by formiminoglutamase: hutG (MUU74_07445).

Glycine cleavage system (module M00621, complete in this genome):
1) Glycine + Lipoylprotein <=> [Protein]-S8-aminomethyldihydrolipoyllysine + CO2 (R03425, EC 1.4.4.2). Catalysed by glycine cleavage system P protein (glycine dehydrogenase): gcvP (MUU74_11845).
2) [Protein]-S8-aminomethyldihydrolipoyllysine + Tetrahydrofolate <=> Dihydrolipoylprotein + 5,10-Methylenetetrahydrofolate + Ammonia (R04125, EC 2.1.2.10). Catalysed by glycine cleavage system T protein (aminomethyltransferase): gcvT (MUU74_15825), gcvT (MUU74_16955), gcvT (MUU74_17615).
3) Dihydrolipoylprotein <=> Lipoylprotein. Dihydrolipoylprotein + NAD+ <=> Lipoylprotein + NADH + H+ (R03815, EC 1.8.1.4). Catalysed by dihydrolipoyl dehydrogenase: lpdA.
4) From the substrate of step 2: Glycine + Tetrahydrofolate <=> Ammonia + 5,10-Methylenetetrahydrofolate. Glycine + Tetrahydrofolate + NAD+ <=> 5,10-Methylenetetrahydrofolate + Ammonia + CO2 + NADH + H+ (R01221, EC 1.4.1.27). Catalysed by glycine cleavage system P protein (glycine dehydrogenase): gcvP; dihydrolipoyl dehydrogenase: lpdA; glycine cleavage system T protein (aminomethyltransferase): gcvT; glycine cleavage system H protein: gcvH (MUU74_02115), gcvH (MUU74_16960), gcvH (MUU74_17620).

Galactose degradation, Leloir pathway, galactose => alpha-D-glucose-1P (module M00632, complete in this genome):
1) D-Galactose <=> alpha-D-Galactose (R10619, EC 5.1.3.3). Catalysed by aldose 1-epimerase: MUU74_14995.
2) alpha-D-Galactose <=> alpha-D-Galactose 1-phosphate. ATP + alpha-D-Galactose <=> ADP + alpha-D-Galactose 1-phosphate (R01092, EC 2.7.1.6). Catalysed by galactokinase: galK (MUU74_14930).
3) alpha-D-Galactose 1-phosphate + UDP-glucose <=> UDP-alpha-D-galactose + D-Glucose 1-phosphate. UDP-glucose + alpha-D-Galactose 1-phosphate <=> D-Glucose 1-phosphate + UDP-alpha-D-galactose (R00955, EC 2.7.7.12). Catalysed by UDPglucose--hexose-1-phosphate uridylyltransferase: MUU74_14925.
4) UDP-alpha-D-galactose <=> UDP-glucose. UDP-glucose <=> UDP-alpha-D-galactose (R00291, EC 5.1.3.2). Catalysed by UDP-glucose 4-epimerase: galE (MUU74_15520).

Leucine biosynthesis, 2-oxoisovalerate => 2-oxoisocaproate (module M00432, complete in this genome):
1) 3-Methyl-2-oxobutanoic acid + Acetyl-CoA <=> alpha-Isopropylmalate. alpha-Isopropylmalate + CoA <=> Acetyl-CoA + 3-Methyl-2-oxobutanoic acid + H2O (R01213, EC 2.3.3.13). Catalysed by 2-isopropylmalate synthase: MUU74_13895.
2) alpha-Isopropylmalate => (2R,3S)-3-Isopropylmalate. alpha-Isopropylmalate <=> 2-Isopropylmaleate + H2O (R03968, EC 4.2.1.33). Catalysed by 3-isopropylmalate/(R)-2-methylmalate dehydratase large subunit: leuC (MUU74_13890); 3-isopropylmalate/(R)-2-methylmalate dehydratase small subunit: leuD (MUU74_13885). Then: (2R,3S)-3-Isopropylmalate <=> 2-Isopropylmaleate + H2O (R04001, EC 4.2.1.33). Catalysed by 3-isopropylmalate/(R)-2-methylmalate dehydratase large subunit: leuC; 3-isopropylmalate/(R)-2-methylmalate dehydratase small subunit: leuD.
3) (2R,3S)-3-Isopropylmalate <=> 4-Methyl-2-oxopentanoate. (2R,3S)-3-Isopropylmalate + NAD+ <=> (2S)-2-Isopropyl-3-oxosuccinate + NADH + H+ (R04426, EC 1.1.1.85). Catalysed by 3-isopropylmalate dehydrogenase: leuB (MUU74_13880). Then: 4-Methyl-2-oxopentanoate + CO2 <=> (2S)-2-Isopropyl-3-oxosuccinate (R01652). Non-enzymatic.

Fatty acid biosynthesis, initiation (module M00082, complete in this genome):
1) Acetyl-CoA <=> Malonyl-CoA. ATP + Acetyl-CoA + HCO3- <=> ADP + Orthophosphate + Malonyl-CoA (R00742, EC 6.4.1.2). Catalysed by acetyl-CoA carboxylase, biotin carboxylase subunit: accC (MUU74_07075); acetyl-CoA carboxylase carboxyl transferase subunit alpha: MUU74_07015; acetyl-CoA carboxylase carboxyl transferase subunit beta: accD (MUU74_04840); acetyl-CoA carboxylase biotin carboxyl carrier protein: accB (MUU74_07080).
2) Malonyl-CoA <=> Malonyl-[acyl-carrier protein]. Malonyl-CoA + Acyl-carrier protein <=> CoA + Malonyl-[acyl-carrier protein] (R01626, EC 2.3.1.39). Catalysed by [acyl-carrier-protein] S-malonyltransferase: fabD (MUU74_03475).
3) From the substrate of step 1: Acetyl-CoA <=> Acetyl-[acyl-carrier protein]. Reaction R01624. No gene is listed for this step.
4) Acetyl-[acyl-carrier protein] + Malonyl-[acyl-carrier protein] <=> Acetoacetyl-[acp]. Reaction R04355 (MUU74_06475, fabF, MUU74_06540), as in step 1 of module M00083.
Alternative to steps 3-4: Acetyl-CoA + Malonyl-[acyl-carrier protein] <=> Acetoacetyl-[acp]. Acetyl-CoA + Malonyl-[acyl-carrier protein] <=> Acetoacetyl-[acp] + CoA + CO2 (R10707, EC 2.3.1.180). Catalysed by 3-oxoacyl-[acyl-carrier-protein] synthase III: MUU74_00410, MUU74_06595, MUU74_10745, MUU74_15905.

dTDP-L-Rha biosynthesis, Glc-1P => dTDP-L-Rha (module M00793, complete in this genome):
1) D-Glucose 1-phosphate <=> dTDP-glucose. dTTP + D-Glucose 1-phosphate <=> Diphosphate + dTDP-glucose (R02328, EC 2.7.7.24). Catalysed by glucose-1-phosphate thymidylyltransferase: MUU74_02590, rfbA (MUU74_03540).
2) dTDP-glucose <=> dTDP-4-oxo-6-deoxy-D-glucose. dTDP-glucose <=> dTDP-4-oxo-6-deoxy-D-glucose + H2O (R06513, EC 4.2.1.46). Catalysed by dTDP-glucose 4,6-dehydratase: rfbB (MUU74_03535).
3) dTDP-4-oxo-6-deoxy-D-glucose <=> dTDP-4-dehydro-beta-L-rhamnose (R06514, EC 5.1.3.13). Catalysed by dTDP-4-dehydrorhamnose 3,5-epimerase: rfbC (MUU74_09490).
4) dTDP-4-dehydro-beta-L-rhamnose <=> dTDP-L-rhamnose. dTDP-L-rhamnose + NADP+ <=> dTDP-4-dehydro-beta-L-rhamnose + NADPH + H+ (R02777, EC 1.1.1.133). Catalysed by dTDP-4-dehydrorhamnose reductase: rfbD (MUU74_06695).

Lipoic acid biosynthesis, plants and bacteria, octanoyl-ACP => dihydrolipoyl-E2/H (module M00881, complete in this genome):
1) Octanoyl-[acp] <=> [Lipoyl-carrier protein E2]-N6-octanoyl-L-lysine. Octanoyl-[acp] + Lipoyl-carrier protein E2 <=> [Lipoyl-carrier protein E2]-N6-octanoyl-L-lysine + Acyl-carrier protein (R12427, EC 2.3.1.181). Catalysed by lipoyl(octanoyl) transferase: lipB (MUU74_16120).
2) [Lipoyl-carrier protein E2]-N6-octanoyl-L-lysine <=> Enzyme N6-(dihydrolipoyl)lysine. [Lipoyl-carrier protein E2]-N6-octanoyl-L-lysine + [Fe-S] cluster scaffold protein carrying a [4Fe-4S]2+ cluster + 2 S-Adenosyl-L-methionine + 2 Reduced [2Fe-2S] ferredoxin + 8 H+ <=> Enzyme N6-(dihydrolipoyl)lysine + [Fe-S] cluster scaffold protein + 2 Hydrogen sulfide + 4 Fe2+ + 2 L-Methionine + 2 5'-Deoxyadenosine + 2 Oxidized [2Fe-2S] ferredoxin (R12423, EC 2.8.1.8). Catalysed by lipoyl synthase: lipA (MUU74_17940).
3) From the substrate of step 1: Octanoyl-[acp] <=> [Glycine cleavage system H]-N6-octanoyl-L-lysine. Octanoyl-[acp] + Glycine cleavage system H <=> [Glycine cleavage system H]-N6-octanoyl-L-lysine + Acyl-carrier protein (R12428, EC 2.3.1.181). Catalysed by lipoyl(octanoyl) transferase: lipB.
4) [Glycine cleavage system H]-N6-octanoyl-L-lysine <=> Dihydrolipoylprotein. [Glycine cleavage system H]-N6-octanoyl-L-lysine + [Fe-S] cluster scaffold protein carrying a [4Fe-4S]2+ cluster + 2 S-Adenosyl-L-methionine + 2 Reduced [2Fe-2S] ferredoxin + 8 H+ <=> Dihydrolipoylprotein + [Fe-S] cluster scaffold protein + 2 Hydrogen sulfide + 4 Fe2+ + 2 L-Methionine + 2 5'-Deoxyadenosine + 2 Oxidized [2Fe-2S] ferredoxin (R12424, EC 2.8.1.8). Catalysed by lipoyl synthase: lipA.

UDP-L-FucNAc biosynthesis, UDP-GlcNAc => UDP-L-FucNAc (module M00923, complete in this genome):
1) UDP-N-acetyl-alpha-D-glucosamine <=> UDP-2-acetamido-2,6-dideoxy-beta-L-arabino-hexos-4-ulose. UDP-N-acetyl-alpha-D-glucosamine <=> UDP-2-acetamido-2,6-dideoxy-beta-L-arabino-hexos-4-ulose + H2O (R09697, EC 4.2.1.115). Catalysed by UDP-N-acetylglucosamine 4,6-dehydratase: MUU74_09390.
2) UDP-2-acetamido-2,6-dideoxy-beta-L-arabino-hexos-4-ulose <=> UDP-2-acetamido-2,6-dideoxy-beta-L-lyxo-4-hexulose (R12553, EC 1.1.1.367). Catalysed by UDP-2-acetamido-2,6-beta-L-arabino-hexul-4-ose reductase: MUU74_09400.
3) UDP-2-acetamido-2,6-dideoxy-beta-L-lyxo-4-hexulose <=> UDP-2-acetamido-2,6-dideoxy-beta-L-talose. UDP-2-acetamido-2,6-dideoxy-beta-L-lyxo-4-hexulose + NADPH + H+ <=> UDP-2-acetamido-2,6-dideoxy-beta-L-talose + NADP+ (R12552, EC 1.1.1.367). Catalysed by UDP-2-acetamido-2,6-beta-L-arabino-hexul-4-ose reductase: MUU74_09400.
4) UDP-2-acetamido-2,6-dideoxy-beta-L-talose <=> UDP-N-acetyl-beta-L-fucosamine (R10676, EC 5.1.3.28). Catalysed by UDP-N-acetyl-L-fucosamine synthase: wecB (MUU74_09405).

Proline metabolism (module M00972, complete in this genome):
1) L-Ornithine <=> L-Glutamate 5-semialdehyde. L-Ornithine + 2-Oxoglutarate <=> L-Glutamate 5-semialdehyde + L-Glutamate (R00667, EC 2.6.1.13). Catalysed by ornithine--oxo-acid transaminase: rocD (MUU74_07065).
2) L-Glutamate 5-semialdehyde <=> (S)-1-Pyrroline-5-carboxylate. L-Glutamate 5-semialdehyde <=> (S)-1-Pyrroline-5-carboxylate + H2O (R03314). Non-enzymatic.
3) (S)-1-Pyrroline-5-carboxylate <=> L-Proline. L-Proline + NAD+ <=> (S)-1-Pyrroline-5-carboxylate + NADH + H+ (R01248, EC 1.5.1.2). Catalysed by pyrroline-5-carboxylate reductase: proC (MUU74_08695). Alternatively: L-Proline + NADP+ <=> (S)-1-Pyrroline-5-carboxylate + NADPH + H+ (R01251, EC 1.5.1.2). Catalysed by pyrroline-5-carboxylate reductase: proC.
4) L-Proline <=> (S)-1-Pyrroline-5-carboxylate. L-Proline + Quinone <=> (S)-1-Pyrroline-5-carboxylate + Hydroquinone (R01253, EC 1.5.5.2). Catalysed by proline dehydrogenase: MUU74_12980.

C10-C20 isoprenoid biosynthesis, bacteria (module M00364, complete in this genome):
1) Dimethylallyl diphosphate + Isopentenyl diphosphate <=> Geranyl diphosphate. Dimethylallyl diphosphate + Isopentenyl diphosphate <=> Diphosphate + Geranyl diphosphate (R01658, EC 2.5.1.1). Catalysed by geranylgeranyl diphosphate synthase, type II: MUU74_00215.
2) Geranyl diphosphate + Isopentenyl diphosphate <=> trans,trans-Farnesyl diphosphate. Geranyl diphosphate + Isopentenyl diphosphate <=> Diphosphate + trans,trans-Farnesyl diphosphate (R02003, EC 2.5.1.10). Catalysed by geranylgeranyl diphosphate synthase, type II: MUU74_00215.
3) trans,trans-Farnesyl diphosphate + Isopentenyl diphosphate <=> Geranylgeranyl diphosphate. trans,trans-Farnesyl diphosphate + Isopentenyl diphosphate <=> Diphosphate + Geranylgeranyl diphosphate (R02061, EC 2.5.1.29). Catalysed by geranylgeranyl diphosphate synthase, type II: MUU74_00215.

Phosphatidylethanolamine (PE) biosynthesis, PA => PS => PE (module M00093, complete in this genome):
1) Phosphatidate <=> CDP-diacylglycerol. CTP + Phosphatidate <=> Diphosphate + CDP-diacylglycerol (R01799, EC 2.7.7.41). Catalysed by phosphatidate cytidylyltransferase: MUU74_03910.
2) CDP-diacylglycerol <=> Phosphatidylserine. CDP-diacylglycerol + L-Serine <=> CMP + Phosphatidylserine (R01800, EC 2.7.8.8). Catalysed by CDP-diacylglycerol---serine O-phosphatidyltransferase: MUU74_08955.
3) Phosphatidylserine <=> Phosphatidylethanolamine. Phosphatidylserine <=> Phosphatidylethanolamine + CO2 (R02055, EC 4.1.1.65). Catalysed by phosphatidylserine decarboxylase: MUU74_03905, MUU74_13460.

Glycogen biosynthesis, glucose-1P => glycogen/starch (module M00854, complete in this genome):
1) D-Glucose 1-phosphate <=> UDP-glucose. Reaction R00289. No gene is listed for this step.
2) UDP-glucose <=> Amylose. Reaction R00292. No gene is listed for this step.
3) From the substrate of step 1: D-Glucose 1-phosphate <=> ADP-glucose. ATP + D-Glucose 1-phosphate <=> Diphosphate + ADP-glucose (R00948, EC 2.7.7.27). Catalysed by glucose-1-phosphate adenylyltransferase: MUU74_12675.
4) ADP-glucose <=> Amylose. ADP-glucose + Amylose <=> ADP + Amylose (R02421, EC 2.4.1.21). Catalysed by starch synthase: MUU74_01225, MUU74_12670.
5) Amylose <=> Starch (R02110, EC 2.4.1.18). Catalysed by 1,4-alpha-glucan branching enzyme: glgB (MUU74_12665).

GDP-Man biosynthesis, Fru-6P => GDP-Man (module M01000, complete in this genome):
1) D-Fructose 6-phosphate <=> D-Mannose 6-phosphate. D-Mannose 6-phosphate <=> D-Fructose 6-phosphate (R00772, EC 5.3.1.8). Catalysed by mannose-6-phosphate isomerase: MUU74_04005.
2) D-Mannose 6-phosphate <=> D-Mannose 1-phosphate (R01818, EC 5.4.2.8). Catalysed by phosphomannomutase: glmM (MUU74_05345).
3) D-Mannose 1-phosphate <=> GDP-mannose. GTP + D-Mannose 1-phosphate <=> Diphosphate + GDP-mannose (R00885, EC 2.7.7.13). Catalysed by mannose-1-phosphate guanylyltransferase: MUU74_04910.

Cysteine biosynthesis, serine => cysteine (module M00021, complete in this genome):
1) L-Serine <=> O-Acetyl-L-serine. L-Serine + Acetyl-CoA <=> O-Acetyl-L-serine + CoA (R00586, EC 2.3.1.30). Catalysed by serine O-acetyltransferase: MUU74_03655, MUU74_13495.
2) O-Acetyl-L-serine + Hydrogen sulfide <=> L-Cysteine. O-Acetyl-L-serine + Hydrogen sulfide <=> L-Cysteine + Acetate (R00897, EC 2.5.1.47). Catalysed by cysteine synthase: cysK (MUU74_13490).

Cysteine biosynthesis, homocysteine + serine => cysteine (module M00338, complete in this genome):
1) L-Serine + L-Homocysteine <=> L-Cystathionine. L-Serine + L-Homocysteine <=> L-Cystathionine + H2O (R01290, EC 4.2.1.22). Catalysed by cystathionine beta-synthase: MUU74_10130, MUU74_13190, MUU74_17640.
2) L-Cystathionine <=> L-Cysteine. L-Cystathionine + H2O <=> L-Cysteine + Ammonia + 2-Oxobutanoate (R01001, EC 4.4.1.1). Catalysed by cystathionine gamma-lyase: MUU74_09910.

UDP-ManNAcA biosynthesis, UDP-GlcNAc => UDP-ManNAcA (module M01014, complete in this genome):
1) UDP-N-acetyl-alpha-D-glucosamine <=> UDP-N-acetyl-D-mannosamine (R00420, EC 5.1.3.14). Catalysed by UDP-N-acetylglucosamine 2-epimerase (non-hydrolysing): wecB (MUU74_09360).
2) UDP-N-acetyl-D-mannosamine <=> UDP-N-acetyl-D-mannosaminouronate. UDP-N-acetyl-D-mannosamine + 2 NAD+ + H2O <=> UDP-N-acetyl-D-mannosaminouronate + 2 NADH + 2 H+ (R03317, EC 1.1.1.336). Catalysed by UDP-N-acetyl-D-mannosaminuronic acid dehydrogenase: wecC (MUU74_09365).

Tetrahydrofolate biosynthesis, GTP => THF (module M00126, partly present):
1) GTP <=> Formamidopyrimidine nucleoside triphosphate. GTP + H2O <=> Formamidopyrimidine nucleoside triphosphate (R00428, EC 3.5.4.16). Catalysed by GTP cyclohydrolase IA: folE (MUU74_02740).
2) Formamidopyrimidine nucleoside triphosphate <=> 2,5-Diaminopyrimidine nucleoside triphosphate. Formamidopyrimidine nucleoside triphosphate + H2O <=> 2,5-Diaminopyrimidine nucleoside triphosphate + Formate (R05046, EC 3.5.4.16). Catalysed by GTP cyclohydrolase IA: folE.
3) 2,5-Diaminopyrimidine nucleoside triphosphate <=> 2,5-Diamino-6-(5'-triphosphoryl-3',4'-trihydroxy-2'-oxopentyl)-amino-4-oxopyrimidine (R05048, EC 3.5.4.16). Catalysed by GTP cyclohydrolase IA: folE.
4) 2,5-Diamino-6-(5'-triphosphoryl-3',4'-trihydroxy-2'-oxopentyl)-amino-4-oxopyrimidine <=> 7,8-Dihydroneopterin 3'-triphosphate. 7,8-Dihydroneopterin 3'-triphosphate + H2O <=> 2,5-Diamino-6-(5'-triphosphoryl-3',4'-trihydroxy-2'-oxopentyl)-amino-4-oxopyrimidine (R04639, EC 3.5.4.16). Catalysed by GTP cyclohydrolase IA: folE.
5) 7,8-Dihydroneopterin 3'-triphosphate <=> Dihydroneopterin phosphate. Reaction R04638. No gene is listed for this step.
6) Dihydroneopterin phosphate <=> 7,8-Dihydroneopterin. Reaction R04621. No gene is listed for this step.
7) 7,8-Dihydroneopterin <=> 6-(Hydroxymethyl)-7,8-dihydropterin. 7,8-Dihydroneopterin <=> Glycolaldehyde + 6-(Hydroxymethyl)-7,8-dihydropterin (R03504, EC 4.1.2.25). Catalysed by 7,8-dihydroneopterin aldolase/epimerase/oxygenase: folB (MUU74_08485).
8) 6-(Hydroxymethyl)-7,8-dihydropterin <=> 6-Hydroxymethyl-7,8-dihydropterin diphosphate. Reaction R03503. No gene is listed for this step.
9) From the product of step 7: 6-(Hydroxymethyl)-7,8-dihydropterin <=> Dihydropteroate. 6-(Hydroxymethyl)-7,8-dihydropterin + 4-Aminobenzoate <=> Dihydropteroate + H2O (R03066, EC 2.5.1.15). Catalysed by dihydropteroate synthase: folP (MUU74_16805).
10) From the product of step 8: 6-Hydroxymethyl-7,8-dihydropterin diphosphate <=> Dihydropteroate. 6-Hydroxymethyl-7,8-dihydropterin diphosphate + 4-Aminobenzoate <=> Diphosphate + Dihydropteroate (R03067, EC 2.5.1.15). Catalysed by dihydropteroate synthase: folP.
11) Dihydropteroate <=> Dihydrofolate. ATP + Dihydropteroate + L-Glutamate <=> ADP + Orthophosphate + Dihydrofolate (R02237, EC 6.3.2.12, 6.3.2.17). Catalysed by dihydrofolate synthase / folylpolyglutamate synthase: MUU74_04925.
12) Dihydrofolate <=> Tetrahydrofolate. Tetrahydrofolate + NAD+ <=> Dihydrofolate + NADH + H+ (R00936, EC 1.5.1.3). Catalysed by dihydrofolate reductase: MUU74_01925. Alternatively: Tetrahydrofolate + NADP+ <=> Dihydrofolate + NADPH + H+ (R00939, EC 1.5.1.3). Catalysed by dihydrofolate reductase: MUU74_01925.

KDO2-lipid A biosynthesis, Raetz pathway, LpxL-LpxM type (module M00060, partly present):
1) UDP-N-acetyl-alpha-D-glucosamine <=> UDP-3-O-(3-hydroxytetradecanoyl)-N-acetylglucosamine. (3R)-3-Hydroxytetradecanoyl-[acyl-carrier protein] + UDP-N-acetyl-alpha-D-glucosamine <=> Acyl-carrier protein + UDP-3-O-(3-hydroxytetradecanoyl)-N-acetylglucosamine (R04567, EC 2.3.1.129). Catalysed by UDP-N-acetylglucosamine acyltransferase: lpxA (MUU74_09545).
2) UDP-3-O-(3-hydroxytetradecanoyl)-N-acetylglucosamine <=> UDP-3-O-(3-hydroxytetradecanoyl)-D-glucosamine. UDP-3-O-(3-hydroxytetradecanoyl)-N-acetylglucosamine + H2O <=> UDP-3-O-(3-hydroxytetradecanoyl)-D-glucosamine + Acetate (R04587, EC 3.5.1.108). Catalysed by UDP-3-O-[3-hydroxymyristoyl] N-acetylglucosamine deacetylase / 3-hydroxyacyl-[acyl-carrier-protein] dehydratase: MUU74_09540.
3) UDP-3-O-(3-hydroxytetradecanoyl)-D-glucosamine <=> UDP-2,3-bis(3-hydroxytetradecanoyl)glucosamine. UDP-3-O-(3-hydroxytetradecanoyl)-D-glucosamine + (3R)-3-Hydroxytetradecanoyl-[acyl-carrier protein] <=> UDP-2,3-bis(3-hydroxytetradecanoyl)glucosamine + Acyl-carrier protein (R04550, EC 2.3.1.191). Catalysed by UDP-3-O-[3-hydroxymyristoyl] glucosamine N-acyltransferase: lpxD (MUU74_09535), MUU74_09555.
4) UDP-2,3-bis(3-hydroxytetradecanoyl)glucosamine <=> Lipid X. UDP-2,3-bis(3-hydroxytetradecanoyl)glucosamine + H2O <=> UMP + Lipid X (R04549, EC 3.6.1.54). Catalysed by UDP-2,3-diacylglucosamine hydrolase: MUU74_08830.
5) UDP-2,3-bis(3-hydroxytetradecanoyl)glucosamine + Lipid X <=> Lipid A disaccharide. UDP-2,3-bis(3-hydroxytetradecanoyl)glucosamine + Lipid X <=> UDP + Lipid A disaccharide (R04606, EC 2.4.1.182). Catalysed by lipid-A-disaccharide synthase: lpxB (MUU74_07355).
6) Lipid A disaccharide <=> 2,3,2'3'-Tetrakis(3-hydroxytetradecanoyl)-D-glucosaminyl-1,6-beta-D-glucosamine 1,4'-bisphosphate. ATP + Lipid A disaccharide <=> ADP + 2,3,2'3'-Tetrakis(3-hydroxytetradecanoyl)-D-glucosaminyl-1,6-beta-D-glucosamine 1,4'-bisphosphate (R04657, EC 2.7.1.130). Catalysed by tetraacyldisaccharide 4'-kinase: lpxK (MUU74_07740).
7) 2,3,2'3'-Tetrakis(3-hydroxytetradecanoyl)-D-glucosaminyl-1,6-beta-D-glucosamine 1,4'-bisphosphate <=> 3-Deoxy-D-manno-octulosonyl-lipid IV(A). 2,3,2'3'-Tetrakis(3-hydroxytetradecanoyl)-D-glucosaminyl-1,6-beta-D-glucosamine 1,4'-bisphosphate + CMP-3-deoxy-D-manno-octulosonate <=> 3-Deoxy-D-manno-octulosonyl-lipid IV(A) + CMP (R04658, EC 2.4.99.12). Catalysed by 3-deoxy-D-manno-octulosonic-acid transferase: MUU74_07190.
8) 3-Deoxy-D-manno-octulosonyl-lipid IV(A) <=> KDO2-lipid IVA. 3-Deoxy-D-manno-octulosonyl-lipid IV(A) + CMP-3-deoxy-D-manno-octulosonate <=> KDO2-lipid IVA + CMP (R05074, EC 2.4.99.13). Catalysed by 3-deoxy-D-manno-octulosonic-acid transferase: MUU74_07190.
9) KDO2-lipid IVA <=> Lauroyl-KDO2-lipid IV(A). Dodecanoyl-[acyl-carrier protein] + KDO2-lipid IVA <=> Lauroyl-KDO2-lipid IV(A) + Acyl-carrier protein (R05146, EC 2.3.1.241). Catalysed by Kdo2-lipid IVA lauroyltransferase/acyltransferase: MUU74_12740.
10) Lauroyl-KDO2-lipid IV(A) <=> KDO2-lipid A. Reaction R05075. No gene is listed for this step.

Lysine biosynthesis, succinyl-DAP pathway, aspartate => lysine (module M00016, partly present):
1) L-Aspartate <=> 4-Phospho-L-aspartate. ATP + L-Aspartate <=> ADP + 4-Phospho-L-aspartate (R00480, EC 2.7.2.4). Catalysed by aspartate kinase: MUU74_10280; bifunctional aspartokinase / homoserine dehydrogenase 1: MUU74_02785.
2) 4-Phospho-L-aspartate <=> L-Aspartate 4-semialdehyde. L-Aspartate 4-semialdehyde + Orthophosphate + NADP+ <=> 4-Phospho-L-aspartate + NADPH + H+ (R02291, EC 1.2.1.11). Catalysed by aspartate-semialdehyde dehydrogenase: MUU74_03805.
3) L-Aspartate 4-semialdehyde <=> (2S,4S)-4-Hydroxy-2,3,4,5-tetrahydrodipicolinate. L-Aspartate 4-semialdehyde + Pyruvate <=> (2S,4S)-4-Hydroxy-2,3,4,5-tetrahydrodipicolinate + H2O (R10147, EC 4.3.3.7). Catalysed by 4-hydroxy-tetrahydrodipicolinate synthase: dapA (MUU74_01385).
4) (2S,4S)-4-Hydroxy-2,3,4,5-tetrahydrodipicolinate <=> 2,3,4,5-Tetrahydrodipicolinate. 2,3,4,5-Tetrahydrodipicolinate + NAD+ + H2O <=> (2S,4S)-4-Hydroxy-2,3,4,5-tetrahydrodipicolinate + NADH + H+ (R04198, EC 1.17.1.8). Catalysed by 4-hydroxy-tetrahydrodipicolinate reductase: dapB (MUU74_00115). Alternatively: 2,3,4,5-Tetrahydrodipicolinate + NADP+ + H2O <=> (2S,4S)-4-Hydroxy-2,3,4,5-tetrahydrodipicolinate + NADPH + H+ (R04199, EC 1.17.1.8). Catalysed by 4-hydroxy-tetrahydrodipicolinate reductase: dapB.
5) 2,3,4,5-Tetrahydrodipicolinate <=> N-Succinyl-2-L-amino-6-oxoheptanedioate. Succinyl-CoA + 2,3,4,5-Tetrahydrodipicolinate + H2O <=> CoA + N-Succinyl-2-L-amino-6-oxoheptanedioate (R04365, EC 2.3.1.117). Catalysed by 2,3,4,5-tetrahydropyridine-2,6-dicarboxylate N-succinyltransferase: MUU74_14000.
6) N-Succinyl-2-L-amino-6-oxoheptanedioate <=> N-Succinyl-LL-2,6-diaminoheptanedioate. N-Succinyl-LL-2,6-diaminoheptanedioate + 2-Oxoglutarate <=> N-Succinyl-2-L-amino-6-oxoheptanedioate + L-Glutamate (R04475, EC 2.6.1.17). Catalysed by acetylornithine/N-succinyldiaminopimelate aminotransferase: MUU74_09025, MUU74_15330.
7) N-Succinyl-LL-2,6-diaminoheptanedioate <=> LL-2,6-Diaminoheptanedioate. Reaction R02734. No gene is listed for this step.
8) LL-2,6-Diaminoheptanedioate <=> meso-2,6-Diaminoheptanedioate (R02735, EC 5.1.1.7). Catalysed by diaminopimelate epimerase: dapF (MUU74_15495).
9) meso-2,6-Diaminoheptanedioate <=> L-Lysine. meso-2,6-Diaminoheptanedioate <=> L-Lysine + CO2 (R00451, EC 4.1.1.20). Catalysed by diaminopimelate decarboxylase: lysA (MUU74_05855).

Heme biosynthesis, plants and bacteria, glutamate => heme (module M00121, partly present):
1) L-Glutamate <=> L-Glutamyl-tRNA(Glu). tRNA(Glu) + L-Glutamate + ATP <=> L-Glutamyl-tRNA(Glu) + Diphosphate + AMP (R05578, EC 6.1.1.17, 6.1.1.24). Catalysed by glutamyl-tRNA synthetase: gltX (MUU74_07020).
2) L-Glutamyl-tRNA(Glu) <=> (S)-4-Amino-5-oxopentanoate. Reaction R04109 (hemA), as in step 1 of module M00846.
3) (S)-4-Amino-5-oxopentanoate <=> 5-Aminolevulinate. Reaction R02272 (hemL), as in step 2 of module M00846.
